A KEGG organism pathway
Organism: Vigna umbellata (ricebean) (Eukaryotes > Plants > Eudicots > Pea family)
Projected from a reference pathway through KEGG orthologs, so not all of it need apply to this organism.
Only part of this genome's gene assignments is listed here. (part 5 of 12)

## Reaction sequence 70
2. Ethanolamine phosphate <=> CDP-ethanolamine. CTP + Ethanolamine phosphate <=> Diphosphate + CDP-ethanolamine (R02038, EC 2.7.7.14). Catalysed by ethanolamine-phosphate cytidylyltransferase: 124820892, 124846930.
3. CDP-ethanolamine <=> Phosphatidylethanolamine. CDP-ethanolamine + 1,2-Diacyl-sn-glycerol <=> CMP + Phosphatidylethanolamine (R02057, EC 2.7.8.1). Catalysed by ethanolaminephosphotransferase: 124847935.

## Reaction sequence 71
1. Carbamoyl phosphate + L-Ornithine <=> L-Citrulline. Carbamoyl phosphate + L-Ornithine <=> Orthophosphate + L-Citrulline (R01398, EC 2.1.3.3). Catalysed by ornithine carbamoyltransferase: 124829046.
2. L-Citrulline + L-Aspartate <=> N-(L-Arginino)succinate. ATP + L-Citrulline + L-Aspartate <=> AMP + Diphosphate + N-(L-Arginino)succinate (R01954, EC 6.3.4.5). Catalysed by argininosuccinate synthase: LOC124822187 (124822187), LOC148206919 (148206919).
3. N-(L-Arginino)succinate <=> L-Arginine + Fumarate. N-(L-Arginino)succinate <=> Fumarate + L-Arginine (R01086, EC 4.3.2.1). Catalysed by argininosuccinate lyase: 124835698.

## Reaction sequence 72
1. UDP-glucose <=> UDP-glucuronate. UDP-glucose + H2O + 2 NAD+ <=> UDP-glucuronate + 2 NADH + 2 H+ (R00286, EC 1.1.1.22). Catalysed by UDPglucose 6-dehydrogenase: 124820544, 124826237, 124834939, 124834940, 124835046, 124846267.
2. UDP-glucuronate <=> UDP-D-xylose. UDP-glucuronate <=> UDP-D-xylose + CO2 (R01384, EC 4.1.1.35). Catalysed by UDP-glucuronate decarboxylase: 124823518, 124840263, 124842160, 124842162, AUD1 (124844815), 124846660, 124846671; UDP-apiose/xylose synthase: 124829145, 124836825, 124846394.
3. UDP-D-xylose <=> UDP-L-arabinose. UDP-L-arabinose <=> UDP-D-xylose (R01473, EC 5.1.3.5). Catalysed by UDP-arabinose 4-epimerase: 124829215, 124833333, 124845404.

## Reaction sequence 73
1. D-Glucose 1-phosphate <=> UDP-glucose. Reaction R00289 (124839252, USP, UGP3), as in step 1 of reaction sequence 41.
2. UDP-glucose <=> UDP-6-sulfoquinovose. UDP-glucose + Sulfite <=> UDP-6-sulfoquinovose + H2O (R05775, EC 3.13.1.1). Catalysed by UDP-sulfoquinovose synthase: SQD1 (124835293), 124835295.
3. UDP-6-sulfoquinovose + 1,2-Diacyl-sn-glycerol <=> Sulfoquinovosyldiacylglycerol. UDP-6-sulfoquinovose + 1,2-Diacyl-sn-glycerol <=> Sulfoquinovosyldiacylglycerol + UDP (R06867). Catalysed by sulfoquinovosyltransferase: 124827088, 124841099.

## Reaction sequence 74
1. UDP-glucose <=> UDP-4-dehydro-6-deoxy-D-glucose. UDP-glucose <=> UDP-4-dehydro-6-deoxy-D-glucose + H2O (R00293, EC 4.2.1.76). Catalysed by UDP-glucose 4,6-dehydratase: LOC124826751 (124826751), LOC124829348 (124829348), LOC124847890 (124847890).
2. UDP-4-dehydro-6-deoxy-D-glucose <=> UDP-4-keto-rhamnose (R08704, EC 1.1.1.-, 5.1.3.-). Catalysed by 3,5-epimerase/4-reductase: NRS/ER (124828916).
3. UDP-4-keto-rhamnose <=> UDP-L-rhamnose. UDP-4-keto-rhamnose + NADPH + H+ <=> UDP-L-rhamnose + NADP+ (R08705, EC 1.1.1.-). Catalysed by 3,5-epimerase/4-reductase: NRS/ER.

## Reaction sequence 75
1. myo-Inositol <=> D-Glucuronate. myo-Inositol + Oxygen <=> D-Glucuronate + H2O (R01184, EC 1.13.99.1). Catalysed by inositol oxygenase: 124820246, 124820248, 124829774.
2. D-Glucuronate <=> D-Glucuronate 1-phosphate. ATP + D-Glucuronate <=> ADP + D-Glucuronate 1-phosphate (R01476, EC 2.7.1.43). Catalysed by glucuronokinase: 124841870.
3. D-Glucuronate 1-phosphate <=> UDP-glucuronate. UTP + D-Glucuronate 1-phosphate <=> Diphosphate + UDP-glucuronate (R01381, EC 2.7.7.64). Catalysed by UDP-sugar pyrophosphorylase: USP.

## Reaction sequence 76
1. Sulfate <=> Adenylyl sulfate. ATP + Sulfate <=> Diphosphate + Adenylyl sulfate (R00529, EC 2.7.7.4). Catalysed by 3'-phosphoadenosine 5'-phosphosulfate synthase: APS1 (124836116).
2. Adenylyl sulfate <=> Sulfite. AMP + Sulfite + Glutathione disulfide <=> Adenylyl sulfate + 2 Glutathione (R05717, EC 1.8.4.9). Catalysed by adenylyl-sulfate reductase (glutathione): 124833619, 124834153.
3. Sulfite <=> Hydrogen sulfide. Hydrogen sulfide + 6 Oxidized ferredoxin + 3 H2O <=> Sulfite + 6 Reduced ferredoxin + 6 H+ (R00859, EC 1.8.7.1). Catalysed by sulfite reductase (ferredoxin): 124837639.

## Reaction sequence 77
1. L-Serine <=> O-Acetyl-L-serine. L-Serine + Acetyl-CoA <=> O-Acetyl-L-serine + CoA (R00586, EC 2.3.1.30). Catalysed by serine O-acetyltransferase: 124821425, 124831789, 124831791, 124835207, 124835310, SERAT1;1 (124839781).
2. O-Acetyl-L-serine + Hydrogen sulfide <=> L-Cysteine. O-Acetyl-L-serine + Hydrogen sulfide <=> L-Cysteine + Acetate (R00897, EC 2.5.1.47). Catalysed by cysteine synthase: 124820421, 124821101, 124824772, 124838353, 124841708, 124844490; L-3-cyanoalanine synthase/ cysteine synthase: CYSC1 (124827367).

## Reaction sequence 78
1. L-Arginine <=> L-Ornithine. L-Arginine + H2O <=> L-Ornithine + Urea (R00551, EC 3.5.3.1). Catalysed by arginase: 124821256, ARGAH1 (124843590).
2. L-Ornithine <=> Putrescine. L-Ornithine <=> Putrescine + CO2 (R00670, EC 4.1.1.17). Catalysed by ornithine decarboxylase: 124824036.

## Reaction sequence 79
1. L-Glutamate <=> gamma-L-Glutamyl-L-cysteine. ATP + L-Glutamate + L-Cysteine <=> ADP + Orthophosphate + gamma-L-Glutamyl-L-cysteine (R00894, EC 6.3.2.2). Catalysed by glutamate---cysteine ligase: GSH1 (124835154), 124835161.
2. gamma-L-Glutamyl-L-cysteine <=> Glutathione. ATP + gamma-L-Glutamyl-L-cysteine + Glycine <=> ADP + Orthophosphate + Glutathione (R00497, EC 6.3.2.3). Catalysed by glutathione synthase: 124824130, 124824151, 124824152.

## Reaction sequence 80
1. Sphingosine <=> Sphingosine 1-phosphate. Sphingosine + ATP <=> Sphingosine 1-phosphate + ADP (R01926, EC 2.7.1.91). Catalysed by sphingosine kinase: LOC124827210 (124827210), 124827211, LOC124835280 (124835280).
2. Sphingosine 1-phosphate <=> Ethanolamine phosphate. Sphingosine 1-phosphate <=> Ethanolamine phosphate + Hexadecenal (R06516, EC 4.1.2.27). Catalysed by sphinganine-1-phosphate aldolase: DPL1 (124829835).

## Reaction sequence 81
1. p-Coumaroyl-CoA <=> Isoliquiritigenin. p-Coumaroyl-CoA + 3 Malonyl-CoA + NADPH + H+ <=> Isoliquiritigenin + 4 CoA + 3 CO2 + NADP+ + H2O (R06568, EC 2.3.1.170). Catalysed by chalcone synthase: LOC124820777, LOC124820778, LOC124823398, 124823446, 124827397, 124836030, LOC124841157, LOC124844025, 124844026, 124844028, LOC124845001, LOC148197846; chalcone reductase: 124819729, 124819885, 124831673, 124831674, 124831675, 124838841, 124842404, 124847694.
2. Isoliquiritigenin <=> Liquiritigenin (R06556, EC 5.5.1.6). Catalysed by chalcone isomerase: CHIL, 124846774.

## Reaction sequence 82
1. Homogentisate + all-trans-Nonaprenyl diphosphate <=> 2-Methyl-6-solanyl-1,4-benzoquinol. Homogentisate + all-trans-Nonaprenyl diphosphate <=> 2-Methyl-6-solanyl-1,4-benzoquinol + Diphosphate + CO2 (R08782, EC 2.5.1.117). Catalysed by homogentisate solanesyltransferase: 124845334.
2. 2-Methyl-6-solanyl-1,4-benzoquinol <=> Plastoquinol-9. S-Adenosyl-L-methionine + 2-Methyl-6-solanyl-1,4-benzoquinol <=> S-Adenosyl-L-homocysteine + Plastoquinol-9 (R10709, EC 2.1.1.295). Catalysed by MPBQ/MSBQ methyltransferase: 124838164, APG1.

## Reaction sequence 83
1. L-Arabinose <=> beta-L-Arabinose 1-phosphate. ATP + L-Arabinose <=> ADP + beta-L-Arabinose 1-phosphate (R01754, EC 2.7.1.46). Catalysed by L-arabinokinase: 124840216.
2. beta-L-Arabinose 1-phosphate <=> UDP-L-arabinose. UTP + beta-L-Arabinose 1-phosphate <=> Diphosphate + UDP-L-arabinose (R03077, EC 2.7.7.64). Catalysed by UDP-sugar pyrophosphorylase: USP.

## Reaction sequence 84
1. L-Fucose <=> L-Fucose 1-phosphate. ATP + L-Fucose <=> ADP + L-Fucose 1-phosphate (R03161, EC 2.7.1.52). Catalysed by fucokinase / fucose-1-phosphate guanylyltransferase: FKGP (124830718).
2. L-Fucose 1-phosphate <=> GDP-L-fucose. GTP + L-Fucose 1-phosphate <=> Diphosphate + GDP-L-fucose (R01951, EC 2.7.7.30). Catalysed by fucokinase / fucose-1-phosphate guanylyltransferase: FKGP.

## Reaction sequence 85
1. CO2 + D-Ribulose 1,5-bisphosphate <=> 3-Phospho-D-glycerate. D-Ribulose 1,5-bisphosphate + CO2 + H2O <=> 2 3-Phospho-D-glycerate (R00024, EC 4.1.1.39). Catalysed by ribulose-bisphosphate carboxylase small chain: 124822230, 124839786, 124839787, 124848795.
2. 3-Phospho-D-glycerate <=> 3-Phospho-D-glyceroyl phosphate. Reaction R01512 (124839497, 124841084, 124841094, 124841120, 124841129), as in step 7 of reaction sequence 10.
3. 3-Phospho-D-glyceroyl phosphate <=> D-Glyceraldehyde 3-phosphate. Reaction R01061 (124824686, 124832937, 124833277, 124833278), as in step 6 of reaction sequence 10. Alternatively: Reaction R01063 (124831520, GAPB), as in step 6 of reaction sequence 10.
4. D-Glyceraldehyde 3-phosphate <=> Glycerone phosphate. Reaction R01015 (TIM, TPI), as in step 5 of reaction sequence 10.
5. D-Glyceraldehyde 3-phosphate + Glycerone phosphate <=> D-Fructose 1,6-bisphosphate. Reaction R01068 (124824572, 124828818, 124829276, 124833507, 124833509, 124834477, 124835053, 124841042), as in step 4 of reaction sequence 10.
6. D-Fructose 1,6-bisphosphate <=> D-Fructose 6-phosphate. Reaction R00762 (124822704, HCEF1, 124832537, 124842837, 124846997), as in step 8 of reaction sequence 17.
7. D-Fructose 6-phosphate + D-Glyceraldehyde 3-phosphate <=> D-Erythrose 4-phosphate + D-Xylulose 5-phosphate. Reaction R01067 (124828684, 124842338), as in step 8 of reaction sequence 8.
8. D-Erythrose 4-phosphate + Glycerone phosphate <=> Sedoheptulose 1,7-bisphosphate. Sedoheptulose 1,7-bisphosphate <=> Glycerone phosphate + D-Erythrose 4-phosphate (R01829, EC 4.1.2.13). Catalysed by fructose-bisphosphate aldolase, class I: 124824572, 124828818, 124829276, 124833507, 124833509, 124834477, 124835053, 124841042.
9. From the product of step 7: D-Erythrose 4-phosphate + D-Fructose 6-phosphate <=> Sedoheptulose 7-phosphate + D-Glyceraldehyde 3-phosphate. Reaction R08575 (TRA2, 124827420, 124845518), as in step 7 of reaction sequence 8.
10. From the product of step 8: Sedoheptulose 1,7-bisphosphate <=> Sedoheptulose 7-phosphate. Sedoheptulose 1,7-bisphosphate + H2O <=> Sedoheptulose 7-phosphate + Orthophosphate (R01845, EC 3.1.3.37). Catalysed by sedoheptulose-bisphosphatase: SBPASE (124843678).
11. Sedoheptulose 7-phosphate + D-Glyceraldehyde 3-phosphate <=> D-Ribose 5-phosphate + D-Xylulose 5-phosphate. Reaction R01641 (124828684, 124842338), as in step 6 of reaction sequence 8.
12. D-Ribose 5-phosphate <=> D-Ribulose 5-phosphate. Reaction R01056 (EMB3119, 124823888, RPI2, 124845402), as in step 5 of reaction sequence 8.
13. From the product of step 11: D-Xylulose 5-phosphate <=> D-Ribulose 5-phosphate. Reaction R01529 (RPE, 124840609), as in step 4 of reaction sequence 8.
14. D-Ribulose 5-phosphate <=> D-Ribulose 1,5-bisphosphate. ATP + D-Ribulose 5-phosphate <=> ADP + D-Ribulose 1,5-bisphosphate (R01523, EC 2.7.1.19). Catalysed by phosphoribulokinase: PRK (124834793).

## Reaction sequence 86 (genes listed for only part of it)
1. Acetyl-CoA + Oxaloacetate <=> Citrate. Reaction R00351.
2. Citrate <=> Isocitrate. Citrate <=> cis-Aconitate + H2O (R01325, EC 4.2.1.3). Catalysed by aconitate hydratase: LOC124820435 (124820435), LOC124822414 (124822414), ACO1 (124848445). Then: Isocitrate <=> cis-Aconitate + H2O (R01900, EC 4.2.1.3). Catalysed by aconitate hydratase: LOC124820435, LOC124822414, ACO1. Alternatively: Citrate <=> Isocitrate (R01324, EC 4.2.1.3). Catalysed by aconitate hydratase: LOC124820435, LOC124822414, ACO1.
3. Isocitrate <=> 2-Oxoglutarate. Isocitrate + NADP+ <=> Oxalosuccinate + NADPH + H+ (R01899, EC 1.1.1.42). Catalysed by isocitrate dehydrogenase: 124823627, 124839202, 124839204, 124839262. Then: Oxalosuccinate <=> 2-Oxoglutarate + CO2 (R00268, EC 1.1.1.42). Catalysed by isocitrate dehydrogenase: 124823627, 124839202, 124839204, 124839262. Alternatively: Isocitrate + NADP+ <=> 2-Oxoglutarate + CO2 + NADPH + H+ (R00267, EC 1.1.1.42). Catalysed by isocitrate dehydrogenase: 124823627, 124839202, 124839204, 124839262. Alternatively: Isocitrate + NAD+ <=> 2-Oxoglutarate + CO2 + NADH + H+ (R00709, EC 1.1.1.41). Catalysed by isocitrate dehydrogenase (NAD+): 124821421, 124830733, 124835307, 124838665.
4. 2-Oxoglutarate + Enzyme N6-(lipoyl)lysine => [Dihydrolipoyllysine-residue succinyltransferase] S-succinyldihydrolipoyllysine. 2-Oxoglutarate + Thiamin diphosphate <=> 3-Carboxy-1-hydroxypropyl-ThPP + CO2 (R00621, EC 1.2.4.2). Catalysed by 2-oxoglutarate dehydrogenase E1 component: 124832733, 124843235. Then: 3-Carboxy-1-hydroxypropyl-ThPP + Enzyme N6-(lipoyl)lysine <=> [Dihydrolipoyllysine-residue succinyltransferase] S-succinyldihydrolipoyllysine + Thiamin diphosphate (R03316, EC 1.2.4.2). Catalysed by 2-oxoglutarate dehydrogenase E1 component: 124832733, 124843235. Alternatively: 2-Oxoglutarate + Enzyme N6-(lipoyl)lysine <=> [Dihydrolipoyllysine-residue succinyltransferase] S-succinyldihydrolipoyllysine + CO2 (R01700, EC 1.2.4.2). Catalysed by 2-oxoglutarate dehydrogenase E1 component: 124832733, 124843235.
5. [Dihydrolipoyllysine-residue succinyltransferase] S-succinyldihydrolipoyllysine => Succinyl-CoA + Enzyme N6-(dihydrolipoyl)lysine. Reaction R02570.
6. Enzyme N6-(dihydrolipoyl)lysine <=> Enzyme N6-(lipoyl)lysine. Reaction R07618 (124835379, 124836797, LPD1), as in step 4 of reaction sequence 16.
7. Succinyl-CoA <=> Succinate. GTP + Succinate + CoA <=> GDP + Orthophosphate + Succinyl-CoA (R00432, EC 6.2.1.4). Catalysed by succinyl-CoA synthetase alpha subunit: 124835527, 124835533; succinyl-CoA synthetase beta subunit: 124840720. Alternatively: ITP + Succinate + CoA <=> IDP + Orthophosphate + Succinyl-CoA (R00727, EC 6.2.1.4). Catalysed by succinyl-CoA synthetase alpha subunit: 124835527, 124835533; succinyl-CoA synthetase beta subunit: 124840720.
8. Succinate <=> Fumarate. Quinone + Succinate <=> Hydroquinone + Fumarate (R02164, EC 1.3.5.1). Catalysed by succinate dehydrogenase (ubiquinone) flavoprotein subunit: 124824409, 124826513; succinate dehydrogenase (ubiquinone) iron-sulfur subunit: SDH2-2 (124838696); succinate dehydrogenase (ubiquinone) cytochrome b560 subunit: 124822418; succinate dehydrogenase (ubiquinone) subunit 4: SDH4 (124825532).
9. Fumarate <=> (S)-Malate. (S)-Malate <=> Fumarate + H2O (R01082, EC 4.2.1.2). Catalysed by fumarate hydratase, class II: LOC124843600 (124843600), LOC124843608 (124843608), 124844972.
10. (S)-Malate <=> Oxaloacetate. Reaction R00342 (124842792, 124843944, 124824694, MDH, MMDH1), as in step 4 of reaction sequence 29.

## Reaction sequence 87 (genes listed for only part of it)
1. Dolichyl phosphate <=> N-Acetyl-D-glucosaminyldiphosphodolichol. Reaction R05969.
2. N-Acetyl-D-glucosaminyldiphosphodolichol <=> N,N'-Chitobiosyldiphosphodolichol. UDP-N-acetyl-D-glucosamine + N-Acetyl-D-glucosaminyldiphosphodolichol <=> UDP + N,N'-Chitobiosyldiphosphodolichol (R05970, EC 2.4.1.141). Catalysed by beta-1,4-N-acetylglucosaminyltransferase: 124834346, 124837276.
3. N,N'-Chitobiosyldiphosphodolichol <=> (GlcNAc)2 (Man)1 (PP-Dol)1. GDP-D-mannose + N,N'-Chitobiosyldiphosphodolichol <=> GDP + G00003 (R05972, EC 2.4.1.142). Catalysed by beta-1,4-mannosyltransferase: 124832930.
4. (GlcNAc)2 (Man)1 (PP-Dol)1 <=> (GlcNAc)2 (Man)2 (PP-Dol)1. GDP-D-mannose + G00003 <=> GDP + G00004 (R05973, EC 2.4.1.132). Catalysed by alpha-1,3/alpha-1,6-mannosyltransferase: LOC124840890 (124840890).
5. (GlcNAc)2 (Man)2 (PP-Dol)1 <=> (GlcNAc)2 (Man)3 (PP-Dol)1. GDP-D-mannose + G00004 <=> GDP + G00005 (R06238, EC 2.4.1.257). Catalysed by alpha-1,3/alpha-1,6-mannosyltransferase: LOC124840890.
6. (GlcNAc)2 (Man)3 (PP-Dol)1 <=> (GlcNAc)2 (Man)4 (PP-Dol)1. Reaction R06127.
7. (GlcNAc)2 (Man)4 (PP-Dol)1 <=> (GlcNAc)2 (Man)5 (PP-Dol)1. Reaction R06128.
8. (GlcNAc)2 (Man)5 (PP-Dol)1 <=> (GlcNAc)2 (Man)6 (PP-Dol)1. Dolichyl phosphate D-mannose + G00006 <=> Dolichyl phosphate + G10595 (R06258, EC 2.4.1.258). Catalysed by alpha-1,3-mannosyltransferase: 124836247.
9. (GlcNAc)2 (Man)6 (PP-Dol)1 <=> (GlcNAc)2 (Man)7 (PP-Dol)1. Dolichyl phosphate D-mannose + G10595 <=> Dolichyl phosphate + G10596 (R06259, EC 2.4.1.259). Catalysed by alpha-1,2-mannosyltransferase: EBS3 (124836608).
10. (GlcNAc)2 (Man)7 (PP-Dol)1 <=> (GlcNAc)2 (Man)8 (PP-Dol)1. Dolichyl phosphate D-mannose + G10596 <=> Dolichyl phosphate + G10597 (R06260, EC 2.4.1.260). Catalysed by alpha-1,6-mannosyltransferase: ALG12 (124826538).
11. (GlcNAc)2 (Man)8 (PP-Dol)1 <=> (GlcNAc)2 (Man)9 (PP-Dol)1. Dolichyl phosphate D-mannose + G10597 <=> Dolichyl phosphate + G00007 (R06261, EC 2.4.1.261). Catalysed by alpha-1,2-mannosyltransferase: EBS3.
12. From the substrate of step 1: Dolichyl phosphate <=> Dolichyl beta-D-glucosyl phosphate. UDP-glucose + Dolichyl phosphate <=> UDP + Dolichyl beta-D-glucosyl phosphate (R01005, EC 2.4.1.117). Catalysed by dolichyl-phosphate beta-glucosyltransferase: 124829399.
13. Dolichyl beta-D-glucosyl phosphate + (GlcNAc)2 (Man)9 (PP-Dol)1 <=> (Glc)1 (GlcNAc)2 (Man)9 (PP-Dol)1. Dolichyl D-glucosyl phosphate + G00007 <=> Dolichyl phosphate + G10598 (R06262, EC 2.4.1.267). Catalysed by alpha-1,3-glucosyltransferase: 124827033.
14. (Glc)1 (GlcNAc)2 (Man)9 (PP-Dol)1 <=> (Glc)2 (GlcNAc)2 (Man)9 (PP-Dol)1. Dolichyl D-glucosyl phosphate + G10598 <=> Dolichyl phosphate + G10599 (R06263, EC 2.4.1.265). Catalysed by alpha-1,3-glucosyltransferase: 124822902, 124842616.
15. (Glc)2 (GlcNAc)2 (Man)9 (PP-Dol)1 <=> (Glc)3 (GlcNAc)2 (Man)9 (PP-Dol)1. Dolichyl D-glucosyl phosphate + G10599 <=> Dolichyl phosphate + G00008 (R06264, EC 2.4.1.256). Catalysed by alpha-1,2-glucosyltransferase: ALG10 (124822318).

## Reaction sequence 88
1. D-Ribulose 1,5-bisphosphate <=> 2-Phosphoglycolate + 3-Phospho-D-glycerate. D-Ribulose 1,5-bisphosphate + Oxygen <=> 3-Phospho-D-glycerate + 2-Phosphoglycolate (R03140, EC 4.1.1.39). Catalysed by ribulose-bisphosphate carboxylase small chain: 124822230, 124839786, 124839787, 124848795.
2. 2-Phosphoglycolate <=> Glycolate. 2-Phosphoglycolate + H2O <=> Glycolate + Orthophosphate (R01334, EC 3.1.3.18). Catalysed by phosphoglycolate phosphatase: 124825306, PGLP2 (124848642).
3. Glycolate + Oxygen <=> Glyoxylate + Hydrogen peroxide (R00475, EC 1.1.3.15). Catalysed by (S)-2-hydroxy-acid oxidase: 124824869.
4. Hydrogen peroxide => Oxygen. 2 Hydrogen peroxide <=> Oxygen + 2 H2O (R00009, EC 1.11.1.6). Catalysed by catalase: 124845211, 124845483.
5. From the product of step 3: Glyoxylate + L-Glutamate <=> 2-Oxoglutarate + Glycine. Glycine + 2-Oxoglutarate <=> Glyoxylate + L-Glutamate (R00372, EC 2.6.1.4, 2.6.1.44). Catalysed by alanine-glyoxylate transaminase / (R)-3-amino-2-methylpropionate-pyruvate transaminase: 124831983, AGT2 (124841619); alanine-glyoxylate transaminase / serine-glyoxylate transaminase / serine-pyruvate transaminase: 124835222; glutamate--glyoxylate aminotransferase: 124833860.
- Alternative to step 5: Glyoxylate <=> Glycine. L-Alanine + Glyoxylate <=> Pyruvate + Glycine (R00369, EC 2.6.1.44). Catalysed by alanine-glyoxylate transaminase / (R)-3-amino-2-methylpropionate-pyruvate transaminase: 124831983, AGT2; alanine-glyoxylate transaminase / serine-glyoxylate transaminase / serine-pyruvate transaminase: 124835222; glutamate--glyoxylate aminotransferase: 124833860.
6. Glycine <=> L-Serine. 5,10-Methylenetetrahydrofolate + Glycine + H2O <=> Tetrahydrofolate + L-Serine (R00945, EC 2.1.2.1). Catalysed by glycine hydroxymethyltransferase: 124821686, 124825936, 124826150, 124827959, 124837964, 124841160, 124843998, 124846059.
7. L-Serine + Glyoxylate <=> Hydroxypyruvate + Glycine (R00588, EC 2.6.1.45). Catalysed by alanine-glyoxylate transaminase / serine-glyoxylate transaminase / serine-pyruvate transaminase: 124835222.
8. Hydroxypyruvate <=> D-Glycerate. D-Glycerate + NAD+ <=> Hydroxypyruvate + NADH + H+ (R01388, EC 1.1.1.29, 1.1.1.81). Catalysed by glycerate dehydrogenase: 124838214, HPR (124838222); glyoxylate/hydroxypyruvate reductase: 124847022. Alternatively: D-Glycerate + NADP+ <=> Hydroxypyruvate + NADPH + H+ (R01392, EC 1.1.1.79, 1.1.1.81). Catalysed by glyoxylate/hydroxypyruvate reductase: 124847022; glyoxylate/succinic semialdehyde reductase: GLYR2 (124843866), 124845690.
9. D-Glycerate <=> 3-Phospho-D-glycerate. ATP + D-Glycerate <=> ADP + 3-Phospho-D-glycerate (R01514, EC 2.7.1.31). Catalysed by D-glycerate 3-kinase: LOC124828575 (124828575).
10. From the product of step 7: Glycine <=> Ammonia. Reaction R01221 (124826076, 124839478, 124835379, 124836797, LPD1, LOC124833662, 124823478, 124829135, 124838271), as in step 4 of reaction sequence 47.

## Reaction sequence 89 (genes listed for only part of it)
1. Geranylgeranyl diphosphate <=> Prephytoene diphosphate. 2 Geranylgeranyl diphosphate <=> Diphosphate + Prephytoene diphosphate (R02065, EC 2.5.1.32). Catalysed by 15-cis-phytoene synthase: PSY (124830147), 124831204, 124846491, 124847379.
2. Prephytoene diphosphate <=> 15-cis-Phytoene. Prephytoene diphosphate <=> Diphosphate + 15-cis-Phytoene (R04218, EC 2.5.1.32). Catalysed by 15-cis-phytoene synthase: PSY, 124831204, 124846491, 124847379.
3. 15-cis-Phytoene <=> 15,9'-dicis-Phytofluene. 15-cis-Phytoene + Plastoquinone <=> 15,9'-dicis-Phytofluene + Plastoquinol (R09653, EC 1.3.5.5). Catalysed by 15-cis-phytoene desaturase: PDS3 (124820616).
4. 15,9'-dicis-Phytofluene <=> 9,15,9'-tricis-zeta-Carotene. 15,9'-dicis-Phytofluene + Plastoquinone <=> 9,15,9'-tricis-zeta-Carotene + Plastoquinol (R09654, EC 1.3.5.5). Catalysed by 15-cis-phytoene desaturase: PDS3.
5. 9,15,9'-tricis-zeta-Carotene <=> 9,9'-dicis-zeta-Carotene (R09655, EC 5.2.1.12). Catalysed by zeta-carotene isomerase: Z-ISO (124841671).
6. 9,9'-dicis-zeta-Carotene <=> 7,9,9'-tricis-Neurosporene. 9,9'-dicis-zeta-Carotene + Quinone <=> 7,9,9'-tricis-Neurosporene + Hydroquinone (R09656, EC 1.3.5.6). Catalysed by zeta-carotene desaturase: ZDS (124828385).
7. 7,9,9'-tricis-Neurosporene <=> 7,9,7',9'-tetracis-Lycopene. 7,9,9'-tricis-Neurosporene + Quinone <=> 7,9,7',9'-tetracis-Lycopene + Hydroquinone (R09658, EC 1.3.5.6). Catalysed by zeta-carotene desaturase: ZDS.
8. 7,9,7',9'-tetracis-Lycopene <=> Lycopene. Reaction R07512.
9. From the product of step 2: 15-cis-Phytoene <=> all-trans-Phytofluene. Reaction R09692.
10. all-trans-Phytofluene <=> all-trans-zeta-Carotene. all-trans-Phytofluene + Acceptor <=> all-trans-zeta-Carotene + Reduced acceptor (R04787, EC 1.3.5.5). Catalysed by 15-cis-phytoene desaturase: PDS3.
11. all-trans-zeta-Carotene <=> all-trans-Neurosporene. all-trans-zeta-Carotene + Reduced acceptor + Oxygen <=> all-trans-Neurosporene + 2 H2O + Acceptor (R04798, EC 1.3.5.6). Catalysed by zeta-carotene desaturase: ZDS.
12. all-trans-Neurosporene <=> Lycopene. all-trans-Neurosporene + Reduced acceptor + Oxygen <=> Lycopene + Acceptor + 2 H2O (R04800, EC 1.3.5.6). Catalysed by zeta-carotene desaturase: ZDS.

## Reaction sequence 90 (genes listed for only part of it)
1. trans,trans-Farnesyl diphosphate <=> Presqualene diphosphate. 2 trans,trans-Farnesyl diphosphate <=> Diphosphate + Presqualene diphosphate (R00702, EC 2.5.1.21). Catalysed by farnesyl-diphosphate farnesyltransferase: 124835148.
2. Presqualene diphosphate <=> Squalene. Presqualene diphosphate + NADPH + H+ <=> Diphosphate + Squalene + NADP+ (R02872, EC 2.5.1.21). Catalysed by farnesyl-diphosphate farnesyltransferase: 124835148.
3. Squalene <=> (S)-2,3-Epoxysqualene. Squalene + Oxygen + [Reduced NADPH---hemoprotein reductase] <=> (S)-2,3-Epoxysqualene + [Oxidized NADPH---hemoprotein reductase] + H2O (R02874, EC 1.14.14.17). Catalysed by squalene monooxygenase: 124822950, 124831100, 124836056, 124844943, 124848568.
4. (S)-2,3-Epoxysqualene <=> Lanosterol. Reaction R03199.
5. Lanosterol <=> 4,4-Dimethyl-5alpha-cholesta-8,14,24-trien-3beta-ol. Lanosterol + 3 [Reduced NADPH---hemoprotein reductase] + 3 Oxygen <=> 4,4-Dimethyl-5alpha-cholesta-8,14,24-trien-3beta-ol + Formate + 3 [Oxidized NADPH---hemoprotein reductase] + 4 H2O (R05640, EC 1.14.14.154). Catalysed by sterol 14alpha-demethylase: 124847915.
6. 4,4-Dimethyl-5alpha-cholesta-8,14,24-trien-3beta-ol <=> 14-Demethyllanosterol. 14-Demethyllanosterol + NADP+ <=> 4,4-Dimethyl-5alpha-cholesta-8,14,24-trien-3beta-ol + NADPH + H+ (R05639, EC 1.3.1.70). Catalysed by Delta14-sterol reductase: FK.
7. 14-Demethyllanosterol <=> 4alpha-Methylzymosterol-4-carboxylate. Reaction R07509.
8. 4alpha-Methylzymosterol-4-carboxylate <=> 3-Keto-4-methylzymosterol. Reaction R07494.
9. 3-Keto-4-methylzymosterol <=> 4alpha-Methylzymosterol. Reaction R07495.
10. 4alpha-Methylzymosterol <=> 4alpha-Carboxy-5alpha-cholesta-8,24-dien-3beta-ol. Reaction R12403.
11. 4alpha-Carboxy-5alpha-cholesta-8,24-dien-3beta-ol <=> Zymosterone. Reaction R12404.
12. Zymosterone <=> Zymosterol. Reaction R12405.
13. Zymosterol <=> 5alpha-Cholest-8-en-3beta-ol. Zymosterol + NADPH + H+ <=> 5alpha-Cholest-8-en-3beta-ol + NADP+ (R07498, EC 1.3.1.72). Catalysed by Delta24-sterol reductase: DWF1.
14. 5alpha-Cholest-8-en-3beta-ol <=> Lathosterol. Lathosterol <=> 5alpha-Cholest-8-en-3beta-ol (R03353, EC 5.3.3.5). Catalysed by cholestenol Delta-isomerase: HYD1.
15. Lathosterol <=> 7-Dehydrocholesterol. Lathosterol + 2 Ferrocytochrome b5 + Oxygen + 2 H+ <=> 7-Dehydrocholesterol + 2 Ferricytochrome b5 + 2 H2O (R07215, EC 1.14.19.20). Catalysed by Delta7-sterol 5-desaturase: 124827098.
16. 7-Dehydrocholesterol <=> Cholesterol. Cholesterol + NAD+ <=> 7-Dehydrocholesterol + NADH + H+ (R01451, EC 1.3.1.21). Catalysed by 7-dehydrocholesterol reductase: DWF5. Alternatively: Cholesterol + NADP+ <=> 7-Dehydrocholesterol + NADPH + H+ (R01456, EC 1.3.1.21). Catalysed by 7-dehydrocholesterol reductase: DWF5.

## Reaction sequence 91 (genes listed for only part of it)
1. Chorismate <=> Isochorismate (R01717, EC 5.4.4.2). Catalysed by isochorismate synthase / 2-succinyl-5-enolpyruvyl-6-hydroxy-3-cyclohexene-1-carboxylate synthase / 2-succinyl-6-hydroxy-2,4-cyclohexadiene-1-carboxylate synthase / o-succinylbenzoate synthase: PHYLLO (124835470).
2. Isochorismate <=> 2-Succinyl-5-enolpyruvyl-6-hydroxy-3-cyclohexene-1-carboxylate. Isochorismate + 2-Oxoglutarate <=> 2-Succinyl-5-enolpyruvyl-6-hydroxy-3-cyclohexene-1-carboxylate + CO2 (R08165, EC 2.2.1.9). Catalysed by isochorismate synthase / 2-succinyl-5-enolpyruvyl-6-hydroxy-3-cyclohexene-1-carboxylate synthase / 2-succinyl-6-hydroxy-2,4-cyclohexadiene-1-carboxylate synthase / o-succinylbenzoate synthase: PHYLLO.
3. 2-Succinyl-5-enolpyruvyl-6-hydroxy-3-cyclohexene-1-carboxylate <=> (1R,6R)-6-Hydroxy-2-succinylcyclohexa-2,4-diene-1-carboxylate. 2-Succinyl-5-enolpyruvyl-6-hydroxy-3-cyclohexene-1-carboxylate <=> (1R,6R)-6-Hydroxy-2-succinylcyclohexa-2,4-diene-1-carboxylate + Pyruvate (R08166, EC 4.2.99.20). Catalysed by isochorismate synthase / 2-succinyl-5-enolpyruvyl-6-hydroxy-3-cyclohexene-1-carboxylate synthase / 2-succinyl-6-hydroxy-2,4-cyclohexadiene-1-carboxylate synthase / o-succinylbenzoate synthase: PHYLLO.
4. (1R,6R)-6-Hydroxy-2-succinylcyclohexa-2,4-diene-1-carboxylate <=> 2-Succinylbenzoate. 2-Succinylbenzoate + H2O <=> (1R,6R)-6-Hydroxy-2-succinylcyclohexa-2,4-diene-1-carboxylate (R04031, EC 4.2.1.113). Catalysed by isochorismate synthase / 2-succinyl-5-enolpyruvyl-6-hydroxy-3-cyclohexene-1-carboxylate synthase / 2-succinyl-6-hydroxy-2,4-cyclohexadiene-1-carboxylate synthase / o-succinylbenzoate synthase: PHYLLO.
5. 2-Succinylbenzoate <=> 2-Succinylbenzoyl-CoA. ATP + 2-Succinylbenzoate + CoA <=> AMP + Diphosphate + 2-Succinylbenzoyl-CoA (R04030, EC 6.2.1.26). Catalysed by o-succinylbenzoate---CoA ligase: AAE14 (124845206).
6. 2-Succinylbenzoyl-CoA <=> 1,4-Dihydroxy-2-naphthoyl-CoA. 2-Succinylbenzoyl-CoA <=> 1,4-Dihydroxy-2-naphthoyl-CoA + H2O (R07263, EC 4.1.3.36). Catalysed by naphthoate synthase: ECHID (124821721).
7. 1,4-Dihydroxy-2-naphthoyl-CoA <=> 1,4-Dihydroxy-2-naphthoate. 1,4-Dihydroxy-2-naphthoyl-CoA + H2O <=> 1,4-Dihydroxy-2-naphthoate + CoA (R07262, EC 3.1.2.28). Catalysed by 1,4-dihydroxy-2-naphthoyl-CoA hydrolase: 124828363, 124828364, 124843163, 124843165.
8. 1,4-Dihydroxy-2-naphthoate <=> 2-Carboxy-1,4-naphthoquinone. Reaction R12254.
9. 2-Carboxy-1,4-naphthoquinone + Phytyl diphosphate <=> 2-Phytyl-1,4-naphthoquinone. Reaction R12255.
10. 2-Phytyl-1,4-naphthoquinone <=> Demethylphylloquinol. 2-Phytyl-1,4-naphthoquinone + NADPH + H+ <=> Demethylphylloquinol + NADP+ (R11061, EC 1.6.5.12). Catalysed by demethylphylloquinone reductase: NDC1 (124834409).
11. Demethylphylloquinol <=> Phylloquinol. Demethylphylloquinol + S-Adenosyl-L-methionine <=> Phylloquinol + S-Adenosyl-L-homocysteine (R04994, EC 2.1.1.329). Catalysed by demethylphylloquinol methyltransferase: MENG (124846184).

## Reaction sequence 92 (genes listed for only part of it)
1. 1-Phosphatidyl-D-myo-inositol <=> (GlcNAc)1 (Ino-P)1. UDP-N-acetyl-D-glucosamine + 1-Phosphatidyl-D-myo-inositol <=> UDP + G00143 (R05916, EC 2.4.1.198). Catalysed by phosphatidylinositol N-acetylglucosaminyltransferase subunit A: SETH2 (124842688), 124848610; phosphatidylinositol N-acetylglucosaminyltransferase subunit H: 124829040; phosphatidylinositol N-acetylglucosaminyltransferase subunit C: 124837633; phosphatidylinositol N-acetylglucosaminyltransferase subunit P: 124835001.
2. (GlcNAc)1 (Ino-P)1 <=> (GlcN)1 (Ino-P)1. G00143 + H2O <=> G00144 + Acetate (R05917, EC 3.5.1.89). Catalysed by N-acetylglucosaminylphosphatidylinositol deacetylase: LOC124840388 (124840388).
3. (GlcN)1 (Ino-P)1 <=> (GlcN)1 (Ino(acyl)-P)1. Reaction R05918.
4. (GlcN)1 (Ino(acyl)-P)1 <=> (GlcN)1 (Ino(acyl)-P)1 (Man)1. Dolichyl phosphate D-mannose + G00145 <=> Dolichyl phosphate + G00146 (R05919, EC 2.4.1.-). Catalysed by GPI mannosyltransferase 1 subunit M: PNT1 (124839199).
5. (GlcN)1 (Ino(acyl)-P)1 (Man)1 <=> (GlcN)1 (Ino(acyl)-P)1 (Man)2. G00146 + Dolichyl phosphate D-mannose <=> G13128 + Dolichyl phosphate (R12350, EC 2.4.1.-). Catalysed by GPI mannosyltransferase 2: 124822106.
6. (GlcN)1 (Ino(acyl)-P)1 (Man)2 <=> (GlcN)1 (Ino(acyl)-P)1 (Man)2 (EtN)1 (P)1. G13128 + Phosphatidylethanolamine <=> G00148 + 1,2-Diacyl-sn-glycerol (R12351, EC 2.7.-.-). Catalysed by GPI ethanolamine phosphate transferase 1: 124843080.
7. (GlcN)1 (Ino(acyl)-P)1 (Man)2 (EtN)1 (P)1 <=> (GlcN)1 (Ino(acyl)-P)1 (Man)3 (EtN)1 (P)1. Dolichyl phosphate D-mannose + G00148 <=> Dolichyl phosphate + G00149 (R05922, EC 2.4.1.-). Catalysed by GPI mannosyltransferase 3: 124837233.
8. (GlcN)1 (Ino(acyl)-P)1 (Man)3 (EtN)1 (P)1 <=> (GlcN)1 (Ino(acyl)-P)1 (Man)3 (EtN)2 (P)2. Phosphatidylethanolamine + G00149 <=> 1,2-Diacyl-sn-glycerol + G13044 (R08107, EC 2.7.-.-). Catalysed by GPI ethanolamine phosphate transferase 2/3 subunit F: LOC124820077 (124820077), LOC148191586 (148191586), LOC148195312 (148195312), LOC148201632 (148201632), LOC148201642 (148201642).
9. (GlcN)1 (Ino(acyl)-P)1 (Man)3 (EtN)2 (P)2 <=> (GlcN)1 (Ino(acyl)-P)1 (Man)3 (EtN)3 (P)3. Phosphatidylethanolamine + G13044 <=> 1,2-Diacyl-sn-glycerol + G13152 (R12702, EC 2.7.-.-). Catalysed by GPI ethanolamine phosphate transferase 2/3 subunit F: LOC124820077, LOC148191586, LOC148195312, LOC148201632, LOC148201642; ethanolamine phosphate transferase 2 subunit G: 124824168.

## Reaction sequence 93 (genes listed for only part of it)
1. Malonyl-[acyl-carrier protein] <=> Malonyl-[acp] methyl ester. Reaction R09543.
2. Malonyl-[acp] methyl ester <=> 3-Ketoglutaryl-[acp] methyl ester. Malonyl-[acp] methyl ester + Malonyl-[acyl-carrier protein] <=> 3-Ketoglutaryl-[acp] methyl ester + CO2 + Acyl-carrier protein (R10115, EC 2.3.1.179). Catalysed by 3-oxoacyl-[acyl-carrier-protein] synthase II: 124823953, 124824223, FAB1, KASI.
3. 3-Ketoglutaryl-[acp] methyl ester <=> 3-Hydroxyglutaryl-[acp] methyl ester. 3-Ketoglutaryl-[acp] methyl ester + NADPH + H+ <=> 3-Hydroxyglutaryl-[acp] methyl ester + NADP+ (R10116, EC 1.1.1.100). Catalysed by 3-oxoacyl-[acyl-carrier protein] reductase: 124827911, 124830045.
4. 3-Hydroxyglutaryl-[acp] methyl ester <=> Enoylglutaryl-[acp] methyl ester. 3-Hydroxyglutaryl-[acp] methyl ester <=> Enoylglutaryl-[acp] methyl ester + H2O (R10117, EC 4.2.1.59). Catalysed by 3-hydroxyacyl-[acyl-carrier-protein] dehydratase: 124830027.

The pathway described above: Metabolic pathways - Vigna umbellata (ricebean)
KEGG pathway vum01100
